Cysteine and methionine metabolism in Zymomonas mobilis subsp. mobilis ATCC 29191
Subsystem of Path2Models BMID000000142373, a genome-scale metabolic model of Zymomonas mobilis subsp. mobilis ATCC 29191. It holds 25 reactions and 18 genes.
The model assigns no subsystems; reactions are grouped by the KEGG pathway of their KEGG reaction, so a group may be only a fragment of its pathway. Arrows are two-way because the pipeline did not curate directions.

reaction | equation | compartment | EC | gene rule | PMID
MNXR861_i: ATP:L-aspartate 4-phosphotransferase | ATP + L-aspartate(1-) <=> 4-phosphonato-L-aspartic acid(2-) + ADP | intracellular | 2.7.2.4 | ZZ6_1462 | -
MNXR832_i: L-Aspartate-4-semialdehyde:NADP+ oxidoreductase (phosphorylating) | H(+) + 4-phosphonato-L-aspartic acid(2-) + NADPH <=> L-aspartate 4-semialdehyde + NADP(+) + phosphate | intracellular | 1.2.1.11 | ZZ6_1673 | -
MNXR3044_i: L-Homoserine:NAD+ oxidoreductase | H(+) + NADH(2-) + L-aspartate 4-semialdehyde <=> L-homoserine zwitterion + NAD(+) | intracellular | 1.1.1.3 | ZZ6_0782 | -
MNXR3045_i: L-homoserine:NADP+ oxidoreductase | H(+) + L-aspartate 4-semialdehyde + NADPH <=> L-homoserine zwitterion + NADP(+) | intracellular | 1.1.1.3 | ZZ6_0782 | -
MNXR3046_i: Acetyl-CoA:L-homoserine O-acetyltransferase | CoA + O-acetyl-L-homoserine zwitterion <=> acetyl-CoA(4-) + L-homoserine zwitterion | intracellular | 2.3.1.31 | ZZ6_0989 | -
MNXR4808_i: acetyl-CoA:L-serine O-acetyltransferase | CoA + O-acetyl-L-serine zwitterion <=> acetyl-CoA(4-) + L-serine | intracellular | 2.3.1.30 | ZZ6_1388 | -
MNXR4815_i: L-Serine hydro-lyase | 2-aminoacrylic acid + H2O <=> L-serine | intracellular | 4.3.1.17 | ZZ6_1023 | -
MNXR1361_i: L-cystathionine L-homocysteine-lyase (deaminating; pyruvate-forming) | H2O + L-cystathionine dizwitterion <=> homocysteine zwitterion + NH4(+) + pyruvate | intracellular | 4.4.1.8 | ZZ6_0913 | -
MNXR32404_i: O4-succinyl-L-homoserine:hydrogen sulfide S-(3-amino-3-carboxypropyl)transferase | O-succinyl-L-homoserinate(1-) + hydrogen sulfide <=> homocysteine zwitterion + succinate(2-) | intracellular | 2.5.1.-, 2.5.1.48, 4.2.99.9 | ZZ6_0603 | -
MNXR3495_i: 5-Methyltetrahydrofolate:L-homocysteine S-methyltransferase | L-methionine zwitterion + (6S)-5,6,7,8-tetrahydrofolate <=> homocysteine zwitterion + 5-methyltetrahydrofolate(2-) | intracellular | 2.1.1.13, 2.1.1.14 | ZZ6_1377 or ZZ6_1378 or ZZ6_0310 | -
MNXR7613_i: 5-Methyltetrahydropteroyltri-L-glutamate:L-homocysteine S-methyltransferase | homocysteine zwitterion + 5-methyltetrahydropteroyltri-L-glutamate(4-) <=> tetrahydropteroyltri-L-glutamate(4-) + L-methionine zwitterion | intracellular | 2.1.1.14 | ZZ6_0310 or ZZ6_1377 or ZZ6_1378 | -
MNXR32571_i: R07396 | 4-methylthio-2-oxobutanoate + L-glutamate <=> 2-oxoglutarate + L-methionine zwitterion | intracellular | 2.6.1.2, 2.6.1.42, 2.6.1.5, 2.6.1.57, 2.6.1.6, 2.6.1.73 | ZZ6_0364 | -
MNXR31786_i: L-cysteate:2-oxoglutarate aminotransferase | 2-oxoglutarate + L-cysteate(1-) <=> 3-sulfonatopyruvate(2-) + L-glutamate | intracellular | 2.6.1.1 | ZZ6_0904 | -
MNXR54915_i: 3-sulfino-L-alanine:2-oxoglutarate aminotransferase | 2-oxoglutarate + 3-sulfino-L-alanine <=> 3-sulfinyl-pyruvate + L-glutamate | intracellular | 2.6.1.-, 2.6.1.1 | ZZ6_0904 | -
MNXR30967_i: L-Cysteine:2-oxoglutarate aminotransferase | 2-oxoglutarate + L-cysteine zwitterion <=> 3-mercaptopyruvate + L-glutamate | intracellular | 2.6.1.1, 2.6.1.3 | ZZ6_0904 | -
MNXR1357_i: L-cysteine:2-oxoglutarate aminotransferase | 2-oxoglutarate + L-cysteine zwitterion <=> 3-mercaptopyruvate + glutamate(1-) | intracellular | 2.6.1.1 | ZZ6_0904 | -
MNXR3487_i: ATP:L-methionine S-adenosyltransferase | H2O + ATP + L-methionine zwitterion <=> diphosphate(3-) + S-adenosyl-L-methionine + phosphate | intracellular | 2.5.1.6 | ZZ6_0965 | -
MNXR2929_i: S-Adenosyl-L-methionine:L-homocysteine S-methyltransferase | H(+) + S-adenosyl-L-homocysteine + L-methionine zwitterion <=> homocysteine zwitterion + S-adenosyl-L-methionine | intracellular | 2.1.1.-, 2.1.1.10 | ZZ6_0310 or ZZ6_1377 or ZZ6_1378 | -
MNXR578_i: S-Adenosyl-L-homocysteine hydrolase | S-adenosyl-L-homocysteine + H2O <=> homocysteine zwitterion + adenosine | intracellular | 3.3.1.1 | ZZ6_1029 | -
MNXR949_i: Trimethylaminoacetate:L-homosysteine S-methyltransferase | homocysteine zwitterion + betaine <=> N,N-dimethylglycine zwitterion + L-methionine zwitterion | intracellular | 2.1.1.5 | ZZ6_0310 or ZZ6_1377 or ZZ6_1378 | -
MNXR10201_i: L-Methionine:oxygen oxidoreductase (deaminating) | H2O + dioxygen + L-methionine zwitterion <=> NH4(+) + hydrogen peroxide + 4-methylthio-2-oxobutanoate | intracellular | 1.4.3.2 | ZZ6_0364 | -
MNXR1351_i: L-Cystine L-Cysteine-lyase (deaminating) | H2O + L-cystine zwitterion <=> NH4(+) + pyruvate + 3-disulfanyl-L-alanine zwitterion | intracellular | 4.4.1.1, 4.4.1.8 | ZZ6_0913 | -
MNXR32753_i: L-Cysteine hydrogen-sulfide-lyase (deaminating; pyruvate-forming) | H2O + L-cysteine zwitterion <=> H(+) + NH4(+) + pyruvate + hydrogen sulfide | intracellular | 4.1.99.1, 4.4.1.1, 4.4.1.8 | ZZ6_0913 | -
MNXR30965_i: O3-acetyl-L-serine:hydrogen-sulfide 2-amino-2-carboxyethyltransferase | acetate + L-cysteine zwitterion <=> O-acetyl-L-serine zwitterion + hydrogen sulfide | intracellular | 2.5.1.47, 2.5.1.49, 2.5.1.65, 4.2.99.8 | ZZ6_0472 or ZZ6_0539 | -
MNXR1355_i: 3-Sulfino-L-alanine 4-carboxy-lyase | H(+) + 3-sulfino-L-alanine <=> L-alanine zwitterion + sulfur dioxide | intracellular | 4.1.1.12 | ZZ6_1435 | -

Genes: ZZ6_1462, ZZ6_1673, ZZ6_0782, ZZ6_0603, ZZ6_0364, ZZ6_1377, ZZ6_1378, ZZ6_0310, ZZ6_0913, ZZ6_0965, ZZ6_1029, ZZ6_0472, ZZ6_0539, ZZ6_1388, ZZ6_1023, ZZ6_0904, ZZ6_0989, ZZ6_1435